One subsystem of bin24.fa_assembly.RAST.mdl (vicru93/Community-scale-metabolic-modelling-in-AD), a genome-scale metabolic model of an organism or community that the file does not name: 6 reactions and 4 genes.
The model file names no subsystems; reactions are grouped by the subsystem or pathway that their identifiers have in BiGG, VMH, KEGG or MetaCyc, so a group may be only a fragment of its pathway.

- NH3 [extracellular space] ⇌ NH3 [cytosol]. Ammonia transport via diffusion, encoded by bin24.fa_assembly.RAST.CDS.805_mRNA and bin24.fa_assembly.RAST.CDS.805. Rhea 28749; MetaNetX MNXR101950.
- Mg [cytosol] ⇌ Mg [extracellular space]. magnesium transport in/out via permease (no H+) (EC 1.A.35.-.-), encoded by bin24.fa_assembly.RAST.CDS.2302_mRNA and bin24.fa_assembly.RAST.CDS.2302. MetaNetX MNXR101507.
- CO2 [extracellular space] ⇌ CO2 [cytosol]. CO2 transporter via diffusion, no gene assigned. MetaNetX MNXR96810.
- H2 [cytosol] ⇌ H2 [extracellular space]. hydrogen transport via diffusion (extracellular to periplasm), no gene assigned. MetaNetX MNXR100495.
- Nitrous oxide [cytosol] ⇌ Nitrous oxide [extracellular space]. nitrious oxide transport via diffusion (extracellular to periplasm), no gene assigned. MetaNetX MNXR101797.
- H2S2O3 [cytosol] ⇌ H2S2O3 [extracellular space]. thiosulfate transport via diffusion (extracellular to periplasm), no gene assigned. MetaNetX MNXR104966.

Genes: bin24.fa_assembly.RAST.CDS.805_mRNA, bin24.fa_assembly.RAST.CDS.805, bin24.fa_assembly.RAST.CDS.2302_mRNA, bin24.fa_assembly.RAST.CDS.2302

Subsystem: Transport, Outer Membrane Porin